Folate transport and metabolism - Escherichia coli O7:K1 CE10
KEGG pathway eoc04981
Organism: Escherichia coli O7:K1 CE10 (Prokaryotes > Bacteria > Enterobacteria > Escherichia)
The steps and any description are KEGG's general ones. This genome's genes are matched to them by orthology.
Class: Organismal Systems > Digestive system

[Genes]
  ygfA (CE10_3349): conserved protein, 5-formyltetrahydrofolate cyclo-ligase family [K01934; EC 6.3.3.2]
  folA (CE10_0049): dihydrofolate reductase [K00287; EC 1.5.1.3]
  glyA (CE10_2983): serine hydroxymethyltransferase [K00600; EC 2.1.2.1]
  thyA (CE10_3254): thymidylate synthetase [K00560; EC 2.1.1.45]
  metH (CE10_4698): homocysteine-N5-methyltetrahydrofolate transmethylase, B12-dependent [K00548; EC 2.1.1.13]
